1639.993 (emmamglass/PATHGENN): genome-scale metabolic model of Listeria monocytogenes
File 1639.993.sbml in the GitHub repository emmamglass/PATHGENN.

The model has 1155 reactions, 1204 metabolites and 1093 genes. Metabolites by compartment: cytosol 1157, extracellular 47.
The model file names no subsystems; reactions are grouped by the subsystem or pathway that their identifiers have in BiGG, VMH, KEGG or MetaCyc, so a group may be only a fragment of its pathway.

Subsystems (reactions, genes):
- Reactions with no subsystem: 97, 150
- Purine metabolism: 74, 89
- Pyrimidine metabolism: 64, 55
- Porphyrin and chlorophyll metabolism: 48, 53
- Exchange and demand reactions: 48, 0
- Transport: 41, 0
- Fatty acid biosynthesis: 39, 18
- Glycolysis / Gluconeogenesis: 31, 69
- Arginine and proline metabolism: 28, 40
- Cysteine and methionine metabolism: 27, 31
- Glycine, serine and threonine metabolism: 23, 35
- Metabolism of xenobiotics by cytochrome P450: 21, 4
- Ubiquinone and other terpenoid-quinone biosynthesis: 20, 22
- Pentose phosphate pathway: 19, 46
- Phenylalanine, tyrosine and tryptophan biosynthesis: 19, 29
- Alanine, aspartate and glutamate metabolism: 19, 30
- Fructose and mannose metabolism: 17, 65
- Nicotinate and nicotinamide metabolism: 17, 23
- Valine, leucine and isoleucine biosynthesis: 17, 11
- Starch and sucrose metabolism: 16, 29
- Glycerophospholipid metabolism: 16, 20
- Terpenoid backbone biosynthesis: 15, 20
- Phenylalanine metabolism: 15, 21
- One carbon pool by folate: 15, 14
- Folate biosynthesis: 14, 11
- Valine, leucine and isoleucine degradation: 14, 11
- Amino sugar and nucleotide sugar metabolism: 13, 20
- Pyruvate metabolism: 13, 27
- Pantothenate and CoA biosynthesis: 13, 13
- Lysine biosynthesis: 12, 18
- Propanoate metabolism: 12, 26
- Vitamin B6 metabolism: 12, 10
- Inositol phosphate metabolism: 11, 16
- Histidine metabolism: 11, 13
- Galactose metabolism: 10, 38
- Thiamine metabolism: 10, 12
- Fatty acid elongation: 9, 3
- Peptidoglycan biosynthesis: 8, 10
- Citrate cycle (TCA cycle): 8, 8
- Selenocompound metabolism: 8, 25
- Streptomycin biosynthesis: 7, 20
- Benzoate degradation: 7, 11
- Chlorocyclohexane and chlorobenzene degradation: 7, 4
- Glyoxylate and dicarboxylate metabolism: 7, 16
- Methane metabolism: 7, 12
- Pentose and glucuronate interconversions: 7, 9
- Glycerolipid metabolism: 6, 17
- Riboflavin metabolism: 6, 19
- Aminobenzoate degradation: 6, 11
- Glutathione metabolism: 6, 6
- Limonene and pinene degradation: 6, 5
- Glucosinolate biosynthesis: 6, 1
- Drug metabolism - other enzymes: 5, 10
- Sulfur metabolism: 5, 6
- beta-Alanine metabolism: 5, 7
- Tryptophan metabolism: 4, 8
- Drug metabolism - cytochrome P450: 4, 3
- Taurine and hypotaurine metabolism: 4, 9
- Nitrogen metabolism: 4, 7
- Butanoate metabolism: 4, 6
- Biotin metabolism: 4, 4
- D-Alanine metabolism: 4, 7
- Xylene degradation: 4, 3
- Primary bile acid biosynthesis: 4, 2
- Styrene degradation: 3, 7
- Fatty Acid Degradation: 3, 5
- Tyrosine metabolism: 3, 4
- Butirosin and neomycin biosynthesis: 3, 4
- Monoterpenoid biosynthesis: 3, 1
- Steroid hormone biosynthesis: 3, 2
- Nitrotoluene degradation: 3, 1
- D-Glutamine and D-glutamate metabolism: 3, 3
- Aminoacyl-tRNA biosynthesis: 2, 3
- Lysine degradation: 2, 2
- Fluorobenzoate degradation: 2, 2
- Toluene degradation: 2, 2
- molybdenum cofactor biosynthesis: 2, 7
- Caprolactam degradation: 2, 4
- Biosynthesis of ansamycins: 2, 7
- Carbon fixation in photosynthetic organisms: 2, 9
- Chloroalkane and chloroalkene degradation: 2, 4
- Naphthalene degradation: 2, 3
- Cyanoamino acid metabolism: 2, 5
- Phenylpropanoid biosynthesis: 2, 6
- Lipopolysaccharide biosynthesis: 2, 2
- Lipoic acid metabolism: 2, 3
- Steroid biosynthesis: 2, 1
- D-Arginine and D-ornithine metabolism: 2, 1
- Ether lipid metabolism: 2, 2
- Arachidonic acid metabolism: 2, 1
- indole degradation to anthranil and anthranilate: 2, 0
- Steroid degradation: 1, 1
- Penicillin and cephalosporin biosynthesis: 1, 1
- superpathway of seleno-compound metabolism: 1, 1
- pyruvate fermentation to acetate and lactate I: 1, 5
- superpathway of cytosolic glycolysis (plants), pyruvate dehydrogenase and TCA cycle: 1, 2
- Retinol metabolism: 1, 2
- Glycosphingolipid biosynthesis - ganglio series: 1, 1
- Carbon fixation pathways in prokaryotes: 1, 1
- Ascorbate and aldarate metabolism: 1, 11
- cyanate degradation: 1, 3
- trehalose degradation I (low osmolarity): 1, 2
- glycerol degradation V: 1, 12
- Isoflavonoid biosynthesis: 1, 1
- Biosynthesis of unsaturated fatty acids: 1, 5
- Biosynthesis of siderophore group nonribosomal peptides: 1, 1
- Polyketide sugar unit biosynthesis: 1, 1
- unsaturated, even numbered fatty acid beta-oxidation: 1, 1
- citrate lyase activation: 1, 1
- Sphingolipid metabolism: 1, 1
- Synthesis and degradation of ketone bodies: 1, 1
- superpathway of (Kdo)2-lipid A biosynthesis: 1, 1
- Phosphonate and phosphinate metabolism: 1, 1
- beta-alanine biosynthesis II: 1, 2
- base-degraded thiamine salvage: 1, 1
- enterobacterial common antigen biosynthesis: 1, 2
- iron reduction and absorption: 1, 0
- indole-3-acetate degradation: 1, 0
- L-lysine biosynthesis I: 1, 0
- assimilatory sulfate reduction II: 1, 0
- Bisphenol degradation: 1, 0
- nitrate reduction I (denitrification): 1, 0
- 4-aminophenol degradation: 1, 0
- superpathway of fatty acid biosynthesis initiation (E. coli): 1, 0
- superpathway of aromatic compound degradation via 3-oxoadipate: 1, 0
- poly(ribitol phosphate) wall teichoic acid biosynthesis I (B. subtilis): 1, 0
- L-methionine biosynthesis IV (archaea): 1, 0
- catechol degradation to 2-hydroxypentadienoate I: 1, 0
- rubber biosynthesis: 1, 0
- nitrite-dependent anaerobic methane oxidation: 1, 0
- hydrogen production I: 1, 0

Biomass reaction Biomass Reaction: 0.4 Protein biosynthesis + 0.15 RNA transcription + 0.05 DNA replication + 0.05 Lipid + 0.2 Cell Wall polymer + 0.2 Cofactor Pool + 20 H2O + 20 ATP => Biomass + 20 ADP + 20 Phosphate